salinosporamide A biosynthesis in an organism or community that the file does not name
Subsystem of Rectum.out.p_ctg.gfa.seq.fa.len.circular.fa.121 (ParkinsonLab/ChickenGIT_modeling), a genome-scale metabolic model of an organism or community that the file does not name. It holds 11 reactions and 1 gene.

1. Adenosine:phosphate alpha-D-ribosyltransferase (rxn01138_c0), EC 2.4.2.1
   Phosphate + Adenosine <-> Ribose 1-phosphate + Adenine  (cytosol)
   Genes: Rectum_out_p_ctg_gfa_seq_fa_len_circular_777183_777887
   KEGG R01561; MetaNetX MNXR103343

2. Deoxyadenosine:orthophosphate ribosyltransferase (rxn01859_c0), EC 2.4.2.1
   Phosphate + Deoxyadenosine <-> Adenine + deoxyribose-1-phosphate  (cytosol)
   Genes: Rectum_out_p_ctg_gfa_seq_fa_len_circular_777183_777887
   KEGG R02557; MetaNetX MNXR103344

3. Deoxyguanosine:orthophosphate ribosyltransferase (rxn01446_c0), EC 2.4.2.1
   Phosphate + Deoxyguanosine <-> Guanine + deoxyribose-1-phosphate  (cytosol)
   Genes: Rectum_out_p_ctg_gfa_seq_fa_len_circular_777183_777887
   KEGG R01969; MetaNetX MNXR103346

4. guanosine:phosphate alpha-D-ribosyltransferase (rxn01548_c0), EC 2.4.2.1
   Phosphate + Guanosine <-> Ribose 1-phosphate + Guanine  (cytosol)
   Genes: Rectum_out_p_ctg_gfa_seq_fa_len_circular_777183_777887
   KEGG R02147; MetaNetX MNXR103345

5. inosine:phosphate alpha-D-ribosyltransferase (rxn01358_c0), EC 2.4.2.1
   Phosphate + Inosine <-> Ribose 1-phosphate + HYXN  (cytosol)
   Genes: Rectum_out_p_ctg_gfa_seq_fa_len_circular_777183_777887
   KEGG R01863; MetaNetX MNXR103347

6. Deoxyinosine:orthophosphate ribosyltransferase (rxn01985_c0), EC 2.4.2.1
   Phosphate + Deoxyinosine <-> HYXN + deoxyribose-1-phosphate  (cytosol)
   Genes: Rectum_out_p_ctg_gfa_seq_fa_len_circular_777183_777887
   KEGG R02748; MetaNetX MNXR103348

7. deoxyuridine:orthophosphate 2-deoxy-D-ribosyltransferase (rxn01799_c0), EC 2.4.2.1
   Phosphate + Deoxyuridine <-> Uracil + deoxyribose-1-phosphate  (cytosol)
   Genes: Rectum_out_p_ctg_gfa_seq_fa_len_circular_777183_777887
   KEGG R02484; MetaNetX MNXR97818

8. purine-nucleoside:phosphate ribosyltransferase (rxn01684_c0), EC 2.4.2.1
   Phosphate + Nebularine <-> Ribose 1-phosphate + Purine  (cytosol)
   Genes: Rectum_out_p_ctg_gfa_seq_fa_len_circular_777183_777887
   KEGG R08368; MetaNetX MNXR103350

9. N-Ribosylnicotinamide:orthophosphate ribosyltransferase (rxn01646_c0), EC 2.4.2.1
   Phosphate + N-Ribosylnicotinamide -> H+ + Ribose 1-phosphate + Nicotinamide  (cytosol)
   Genes: Rectum_out_p_ctg_gfa_seq_fa_len_circular_777183_777887
   KEGG R02294; MetaNetX MNXR103048

10. Nicotinate D-ribonucleoside:orthophosphate ribosyltransferase (rxn01647_c0), EC 2.4.2.1
   Phosphate + Nicotinate D-ribonucleoside -> H+ + Ribose 1-phosphate + Niacin  (cytosol)
   Genes: Rectum_out_p_ctg_gfa_seq_fa_len_circular_777183_777887
   KEGG R02295; MetaNetX MNXR102011

11. Xanthosine:orthophosphate ribosyltransferase (rxn01649_c0), EC 2.4.2.1
   Phosphate + Xanthosine -> Ribose 1-phosphate + XAN  (cytosol)
   Genes: Rectum_out_p_ctg_gfa_seq_fa_len_circular_777183_777887
   KEGG R02297; MetaNetX MNXR103349